Tyrosine, Tryptophan, and Phenylalanine Metabolism in Clostridium sp. SS2/1
Subsystem of MegaModel for ASV00190;seqs=154591;samples=417 from 1 members (ModelSEED/MicrobiomeNotebooks), a genome-scale metabolic model of Clostridium sp. SS2/1. It holds 19 reactions and 24 genes.
The model file names no subsystems; reactions are grouped by the subsystem or pathway that their identifiers have in BiGG, VMH, KEGG or MetaCyc, so a group may be only a fragment of its pathway.

- D-Erythrose 4-phosphate + H2O + Phosphoenolpyruvate -> 2-Dehydro-3-deoxy-D-arabino-heptonate 7-phosphate + phosphate in the cytosol. 3-deoxy-D-arabino-heptulosonate 7-phosphate synthetase (EC 4.1.2.15), encoded by 411484.7.peg.1223 and 411484.7.peg.81. MetaNetX MNXR1486.
- 2-Dehydro-3-deoxy-D-arabino-heptonate 7-phosphate -> 3-Dehydroquinate + phosphate in the cytosol. 3-dehydroquinate synthase (EC 4.2.3.4), encoded by 411484.7.peg.611. MetaNetX MNXR1594.
- 3-Dehydroquinate -> 3-Dehydroshikimate + H2O in the cytosol. 3-dehydroquinate dehydratase, irreversible (EC 4.2.1.10), encoded by 411484.7.peg.509. MetaNetX MNXR55233.
- 3-Dehydroshikimate + H+ + NADPH <-> Shikimate + NADP+ in the cytosol. shikimate dehydrogenase (EC 1.1.1.25), encoded by 411484.7.peg.2316 or 411484.7.peg.511. MetaNetX MNXR55917.
- ATP + Shikimate -> ADP + H+ + Shikimate 5-phosphate in the cytosol. shikimate kinase (EC 2.7.1.71), encoded by 411484.7.1867_1.peg or 411484.7.502_10_1.peg. MetaNetX MNXR4842.
- Shikimate 5-phosphate + Phosphoenolpyruvate <-> 5-O-(1-Carboxyvinyl)-3-phosphoshikimate + phosphate in the cytosol. 3-phosphoshikimate 1-carboxyvinyltransferase (EC 2.5.1.19), encoded by 411484.7.938.peg. MetaNetX MNXR4464.
- 5-O-(1-Carboxyvinyl)-3-phosphoshikimate -> chorismate + phosphate in the cytosol. chorismate synthase (EC 4.2.3.5), encoded by 411484.7.67_9.peg. MetaNetX MNXR1160.
- chorismate + L-glutamine -> anthranilate + L-glutamate + H+ + Pyruvate in the cytosol. anthranilate synthase (EC 4.1.3.27), encoded by 411484.7.111_1.peg. MetaNetX MNXR32743.
- anthranilate + 5-Phospho-alpha-D-ribose 1-diphosphate -> N-(5-Phospho-D-ribosyl)anthranilate + Diphosphate in the cytosol. anthranilate phosphoribosyltransferase (EC 2.4.2.18), encoded by 411484.7.110_5.peg. MetaNetX MNXR68365.
- 2-Oxoglutarate + L-phenylalanine <-> keto-phenylpyruvate + L-glutamate in the cytosol. Phenylalanine Transaminase (EC 2.6.1.1, 2.6.1.42, 2.6.1.5, 2.6.1.57, 2.6.1.58, 2.6.1.9), encoded by 411484.7.104_20.peg or 411484.7.105_16_21.peg or 411484.7.105_16_21.peg or 411484.7.1772_21.peg or 411484.7.691_21.peg. Rhea 25155; KEGG R00694; MetaNetX MNXR102631.
- 2-Oxoglutarate + L-tyrosine <-> 3-(4-hydroxyphenyl)pyruvate + L-glutamate in the cytosol. Tyrosine Transaminase (EC 2.6.1.1, 2.6.1.5, 2.6.1.57, 2.6.1.9), encoded by 411484.7.104_20.peg or 411484.7.105_16_21.peg or 411484.7.105_16_21.peg or 411484.7.1772_21.peg or 411484.7.691_21.peg. KEGG R00734; MetaNetX MNXR105000.
- chorismate -> Prephenate in the cytosol. chorismate mutase (EC 5.4.99.5), encoded by 411484.7.1409_10_13.peg or 411484.7.502_10_1.peg. MetaNetX MNXR1159.
- NAD+ + Prephenate -> 3-(4-hydroxyphenyl)pyruvate + CO2 + NADH in the cytosol. prephenate dehydrogenase (EC 1.3.1.12), encoded by 411484.7.937_15.peg. MetaNetX MNXR4402.
- NADP+ + Prephenate -> 3-(4-hydroxyphenyl)pyruvate + CO2 + NADPH in the cytosol. PrephenateNADP+ oxidoreductase(decarboxylating) (EC 1.3.1.13), encoded by 411484.7.peg.937. MetaNetX MNXR4403.
- H+ + Prephenate -> CO2 + H2O + keto-phenylpyruvate in the cytosol. prephenate dehydratase (EC 4.2.1.51), encoded by 411484.7.1409_10_13.peg. MetaNetX MNXR4404.
- 1-(2-Carboxyphenylamino)-1-deoxy-D-ribulose 5-phosphate + H+ -> C-(3-Indolyl)-glycerol 3-phosphate + CO2 + H2O in the cytosol. indole-3-glycerol-phosphate synthase (EC 4.1.1.48), encoded by 411484.7.109_9.peg. MetaNetX MNXR3091.
- C-(3-Indolyl)-glycerol 3-phosphate + L-serine -> L-tryptophan + Glyceraldehyde 3-phosphate + H2O in the cytosol. tryptophan synthase (indoleglycerol phosphate) (EC 4.2.1.20), encoded by 411484.7.106_10.peg or 411484.7.107_11.peg. MetaNetX MNXR7565.
- C-(3-Indolyl)-glycerol 3-phosphate -> Glyceraldehyde 3-phosphate + Indole in the cytosol. tryptophan synthase (indoleglycerol phosphate) (EC 4.1.2.8, 4.2.1.20), encoded by 411484.7.peg.106 and 411484.7.peg.107.
- Indole + L-serine -> H2O + L-tryptophan in the cytosol. tryptophan synthase (indole) (EC 4.2.1.122, 4.2.1.20), encoded by 411484.7.peg.106 and 411484.7.peg.107.